One subsystem of 927787.3 (emmamglass/ProbioticsAndWomensHealth), a genome-scale metabolic model of Microbulbifer mangrovi: 4 reactions and 8 genes.
The model file names no subsystems; reactions are grouped by the subsystem or pathway that their identifiers have in BiGG, VMH, KEGG or MetaCyc, so a group may be only a fragment of its pathway.
Identifiers like mhyd:GTQ55_00575 are KEGG genes, often of other species, which seem to stand in for this genome's matching genes.

1. (5-L-Glutamyl)-Peptide:Taurine 5-Glutamyltransferase, EC 2.3.2.2
   Taurine + (5-L-Glutamyl)-peptide <-> 5-Glutamyl-taurine + Peptide  (cytosol)
   Genes: mhyd:GTQ55_00575 or mhyd:GTQ55_06955 or roo:G5S37_31785 or amc:MADE_1008030

2. Acetyl-Coa:Phosphate Acetyltransferase, EC 2.3.1.8
   Phosphate + Acetyl-CoA <-> Acetylphosphate + CoA  (cytosol)
   Genes: mhyd:GTQ55_09250

3. Acetate Kinase (Ec:2.7.2.1), EC 2.7.2.15
   ATP + Acetate <-> ADP + Acetylphosphate  (cytosol)
   Genes: mhyd:GTQ55_09245 or achr:C2U31_11105

4. sulfoacetaldehyde:NAD+ oxidoreductase, EC 1.2.1.73
   Sulfoacetaldehyde + H2O + NAD <-> Sulfoacetate + NADH + 2 H+  (cytosol)
   Genes: ag:EAR61922

Genes: mhyd:GTQ55_00575, mhyd:GTQ55_06955, roo:G5S37_31785, amc:MADE_1008030, mhyd:GTQ55_09250, ag:EAR61922, mhyd:GTQ55_09245, achr:C2U31_11105

Subsystem: Taurine and hypotaurine metabolism